One subsystem of 65058.66 (emmamglass/Bacterial_Pathogens_GENRE_Database), a genome-scale metabolic model of Corynebacterium ulcerans: 9 reactions and 10 genes.
The model file names no subsystems; reactions are grouped by the subsystem or pathway that their identifiers have in BiGG, VMH, KEGG or MetaCyc, so a group may be only a fragment of its pathway.
The model names genes by KEGG entries, such as cun:Cul210932_1375. These are probably homologs, not this organism's own genes.

1. 1-Deoxy-D-Xylulose-5-Phosphate Synthase, EC 2.2.1.7
   Pyruvate + Glyceraldehyde3-phosphate + H+ → CO2 + 1-deoxy-D-xylulose5-phosphate  (cytosol)
   Genes: cun:Cul210932_1375

2. Hydroxymethylpyrimidine Kinase (Phosphorylating), EC 2.7.1.49
   Toxopyrimidine + ATP ⇌ ADP + H+ + 4-Amino-5-phosphomethyl-2-methylpyrimidine  (cytosol)
   Genes: cun:Cul210932_1503

3. Hydroxymethylpyrimidine Phosphokinase, EC 2.7.4.7
   4-Amino-5-phosphomethyl-2-methylpyrimidine + ATP ⇌ ADP + 4-Amino-2-methyl-5-diphosphomethylpyrimidine  (cytosol)
   Genes: cun:Cul210932_1503

4. Tmp-Ppase, EC 2.5.1.3
   4-Methyl-5--2-phosphoethyl-thiazole + 4-Amino-2-methyl-5-diphosphomethylpyrimidine + H+ ⇌ Thiamine phosphate + PPi  (cytosol)
   Genes: cue:CULC0102_1546 or tco:Theco_1139

5. ATP:thiamin-phosphate phosphotransferase, EC 2.7.4.16
   ATP + Thiamine phosphate → ADP + TPP  (cytosol)
   Genes: cuc:CULC809_00971

6. Thiamin Diphosphate Phosphohydrolase, EC 3.6.1.15
   H2O + TPP ⇌ Phosphate + H+ + Thiamine phosphate  (cytosol)
   Genes: cul:CULC22_00584 or psuu:Psuf_007680

7. Rxnqt-4191.D, EC 3.1.3.-, 3.1.3.100, 3.1.3.2
   H2O + Thiamine phosphate → Thiamin + Phosphate + H+  (cytosol)
   Genes: cul:CULC22_00584 or llm:llmg_1854 or psuu:Psuf_007680

8. rxn02485
   Toxopyrimidine → AIR  (cytosol)
   Genes: cue:CULC0102_1545

9. glycine oxidase, EC 1.4.3.19
   Glycine → Iminoglycine + 2 H+  (cytosol)
   Genes: cue:CULC0102_1547

Subsystem: Thiamine metabolism